Valine, leucine and isoleucine degradation in Segatella bryantii
Subsystem of 77095.0 (lanl/friendlyNets), a genome-scale metabolic model of Segatella bryantii. It holds 3 reactions and 1 gene.
The model file names no subsystems; reactions are grouped by the subsystem or pathway that their identifiers have in BiGG, VMH, KEGG or MetaCyc, so a group may be only a fragment of its pathway.

- L-Isoleucine + 2-Oxoglutarate ⇌ 3MOP + L-Glutamate in the cytosol. L-Isoleucine:2-oxoglutarate aminotransferase (EC 2.6.1.42), encoded by UKK75936.1.
- L-Valine + 2-Oxoglutarate ⇌ L-Glutamate + 3-Methyl-2-oxobutanoate in the cytosol. L-Valine:2-oxoglutarate aminotransferase (EC 2.6.1.42, 2.6.1.6), encoded by UKK75936.1.
- 2-Oxoglutarate + L-Leucine ⇌ 4MOP + L-Glutamate in the cytosol. L-Leucine:2-oxoglutarate aminotransferase (EC 2.6.1.42, 2.6.1.6, 2.6.1.67), encoded by UKK75936.1.